A KEGG organism pathway
Organism: Hordeum vulgare subsp. vulgare (domesticated barley) (Eukaryotes > Plants > Monocots > Grass family) (part 1 of 4)
Derived from the reference map by orthology, which does not show that the pathway is active here.

Reaction sequence 1 (genes listed for only part of it):
Step 1: (9Z,12Z,15Z)-Octadecatrienoic acid <=> 13(S)-HPOT. (9Z,12Z,15Z)-Octadecatrienoic acid + Oxygen <=> 13(S)-HPOT (R07869, EC 1.13.11.12). Catalysed by lipoxygenase: 123395664, 123401613, 123406258, 123410068, 123412610, 123426843, 123438693, 123449608.
Step 2: 13(S)-HPOT <=> (9Z,15Z)-(13S)-12,13-Epoxyoctadeca-9,11,15-trienoic acid. 13(S)-HPOT <=> (9Z,15Z)-(13S)-12,13-Epoxyoctadeca-9,11,15-trienoic acid + H2O (R07863, EC 4.2.1.92). Catalysed by hydroperoxide dehydratase: 123401402, 123449256, 123449257, 123452395.
Step 3: (9Z,15Z)-(13S)-12,13-Epoxyoctadeca-9,11,15-trienoic acid <=> (9S,13S,15Z)-12-Oxophyto-10,15-dienoate (R03402, EC 5.3.99.6). Catalysed by allene oxide cyclase: 123403633.
Step 4: (9S,13S,15Z)-12-Oxophyto-10,15-dienoate <=> (9S,13S,15Z)-12-Oxo-10,11-dihydrophyto-15-enoate. (9S,13S,15Z)-12-Oxo-10,11-dihydrophyto-15-enoate + NADP+ <=> (9S,13S,15Z)-12-Oxophyto-10,15-dienoate + NADPH + H+ (R03401, EC 1.3.1.42). Catalysed by 12-oxophytodienoic acid reductase: 123403749, 123403765, 123409069, 123409266, 123409689, 123409903, 123410697, 123410978, 123411669, 123424370, 123426302, 123426804, 123430318, 123447442.
Step 5: (9S,13S,15Z)-12-Oxo-10,11-dihydrophyto-15-enoate <=> OPC8-CoA. ATP + (9S,13S,15Z)-12-Oxo-10,11-dihydrophyto-15-enoate + CoA <=> AMP + Diphosphate + OPC8-CoA (R07887, EC 6.2.1.-). Catalysed by OPC-8:0 CoA ligase 1: 123449771.
Step 6: OPC8-CoA <=> trans-2-Enoyl-OPC8-CoA. OPC8-CoA + FAD <=> trans-2-Enoyl-OPC8-CoA + FADH2 (R07888, EC 1.3.3.6). Catalysed by acyl-CoA oxidase: 123407389, 123413442, 123413492, 123413639, 123426429.
Step 7: trans-2-Enoyl-OPC8-CoA <=> 3-Oxo-OPC8-CoA. 3-Hydroxy-OPC8-CoA <=> trans-2-Enoyl-OPC8-CoA + H2O (R07889, EC 4.2.1.17). Catalysed by enoyl-CoA hydratase/3-hydroxyacyl-CoA dehydrogenase: 123406086, 123425904, 123440682, 123442709, 123442775. Alternatively: 3-Hydroxy-OPC8-CoA + NAD+ <=> 3-Oxo-OPC8-CoA + NADH + H+ (R07890, EC 1.1.1.211, 1.1.1.35). Catalysed by enoyl-CoA hydratase/3-hydroxyacyl-CoA dehydrogenase: 123406086, 123425904, 123440682, 123442709, 123442775.
Step 8: 3-Oxo-OPC8-CoA <=> OPC6-CoA. OPC6-CoA + Acetyl-CoA <=> CoA + 3-Oxo-OPC8-CoA (R07891, EC 2.3.1.16). Catalysed by acetyl-CoA acyltransferase 1: 123403187, 123430174.
Step 9: OPC6-CoA <=> trans-2-Enoyl-OPC6-CoA. OPC6-CoA + FAD <=> trans-2-Enoyl-OPC6-CoA + FADH2 (R07892, EC 1.3.3.6). Catalysed by acyl-CoA oxidase: 123407389, 123413442, 123413492, 123413639, 123426429.
Step 10: trans-2-Enoyl-OPC6-CoA <=> 3-Oxo-OPC6-CoA. 3-Hydroxy-OPC6-CoA <=> trans-2-Enoyl-OPC6-CoA + H2O (R07893, EC 4.2.1.17). Catalysed by enoyl-CoA hydratase/3-hydroxyacyl-CoA dehydrogenase: 123406086, 123425904, 123440682, 123442709, 123442775. Alternatively: 3-Hydroxy-OPC6-CoA + NAD+ <=> 3-Oxo-OPC6-CoA + NADH + H+ (R07894, EC 1.1.1.211, 1.1.1.35). Catalysed by enoyl-CoA hydratase/3-hydroxyacyl-CoA dehydrogenase: 123406086, 123425904, 123440682, 123442709, 123442775.
Step 11: 3-Oxo-OPC6-CoA <=> OPC4-CoA. OPC4-CoA + Acetyl-CoA <=> CoA + 3-Oxo-OPC6-CoA (R07895, EC 2.3.1.16). Catalysed by acetyl-CoA acyltransferase 1: 123403187, 123430174.
Step 12: OPC4-CoA <=> trans-2-Enoyl-OPC4-CoA. OPC4-CoA + FAD <=> trans-2-Enoyl-OPC4-CoA + FADH2 (R07896, EC 1.3.3.6). Catalysed by acyl-CoA oxidase: 123407389, 123413442, 123413492, 123413639, 123426429.
Step 13: trans-2-Enoyl-OPC4-CoA <=> 3-Oxo-OPC4-CoA. 3-Hydroxy-OPC4-CoA <=> trans-2-Enoyl-OPC4-CoA + H2O (R07897, EC 4.2.1.17). Catalysed by enoyl-CoA hydratase/3-hydroxyacyl-CoA dehydrogenase: 123406086, 123425904, 123440682, 123442709, 123442775. Alternatively: 3-Hydroxy-OPC4-CoA + NAD+ <=> 3-Oxo-OPC4-CoA + NADH + H+ (R07898, EC 1.1.1.211, 1.1.1.35). Catalysed by enoyl-CoA hydratase/3-hydroxyacyl-CoA dehydrogenase: 123406086, 123425904, 123440682, 123442709, 123442775.
Step 14: 3-Oxo-OPC4-CoA <=> (+)-7-Isojasmonic acid CoA. (+)-7-Isojasmonic acid CoA + Acetyl-CoA <=> CoA + 3-Oxo-OPC4-CoA (R07899, EC 2.3.1.16). Catalysed by acetyl-CoA acyltransferase 1: 123403187, 123430174.
Step 15: (+)-7-Isojasmonic acid CoA => (+)-7-Isojasmonic acid. Reaction R07902. No gene is listed for this step.

Reaction sequence 2:
Step 1: L-Phenylalanine <=> trans-Cinnamate. L-Phenylalanine <=> trans-Cinnamate + Ammonia (R00697, EC 4.3.1.24, 4.3.1.25). Catalysed by phenylalanine ammonia-lyase: 123401027, 123404696, 123425614, 123425618, 123425729, 123425763, 123425766, 123425768, 123425770, 123425773, 123427251, 123427252, 123427253, 123427254; phenylalanine/tyrosine ammonia-lyase: 123401735, 123439223.
Step 2: trans-Cinnamate <=> 4-Coumarate. trans-Cinnamate + [Reduced NADPH---hemoprotein reductase] + Oxygen <=> 4-Coumarate + [Oxidized NADPH---hemoprotein reductase] + H2O (R02253, EC 1.14.14.91). Catalysed by trans-cinnamate 4-monooxygenase: 123409106, 123443083, 123444718, 123447500.
Step 3: New starting compound: L-Tyrosine <=> 4-Coumarate. L-Tyrosine <=> 4-Coumarate + Ammonia (R00737, EC 4.3.1.25). Catalysed by phenylalanine/tyrosine ammonia-lyase: 123401735, 123439223.
Step 4: 4-Coumarate <=> p-Coumaroyl-CoA. ATP + 4-Coumarate + CoA <=> AMP + Diphosphate + p-Coumaroyl-CoA (R01616, EC 6.2.1.12). Catalysed by 4-coumarate--CoA ligase: 123402081, 123405563, 123409124, 123410993, 123425062, 123430167, 123440869, 123445032, 123447764, 123447765, 123449468, 123451126.
Step 5: p-Coumaroyl-CoA <=> 4-Hydroxycinnamyl aldehyde. 4-Hydroxycinnamyl aldehyde + CoA + NADP+ <=> p-Coumaroyl-CoA + NADPH + H+ (R01615, EC 1.2.1.44). Catalysed by cinnamoyl-CoA reductase: 123395121, 123397874, 123397881, 123398004, 123398126, 123398835, 123401265, 123403005, 123403410, 123403720, 123407421, 123409743, 123412941.
Step 6: 4-Hydroxycinnamyl aldehyde <=> 4-Coumaryl alcohol. 4-Hydroxycinnamyl aldehyde + NADPH + H+ <=> 4-Coumaryl alcohol + NADP+ (R07437, EC 1.1.1.195). Catalysed by cinnamyl-alcohol dehydrogenase: 123397654, 123398405, 123398709, 123402283, 123404757, 123411089, 123411966, 123427628, 123429246, 123429261, 123429262, 123440760, 123445337, 123450919.
Step 7: From the product of step 4: p-Coumaroyl-CoA <=> 4-Coumaroylshikimate. p-Coumaroyl-CoA + Shikimate <=> CoA + 4-Coumaroylshikimate (R02416, EC 2.3.1.133). Catalysed by shikimate O-hydroxycinnamoyltransferase: 123397264, 123398028, 123398320, 123401571, 123403696, 123403799, 123409667, 123410442, 123412607, 123413350, 123431004, 123445338.
Step 8: 4-Coumaroylshikimate <=> 5-O-Caffeoylshikimic acid. 4-Coumaroylshikimate + [Reduced NADPH---hemoprotein reductase] + Oxygen <=> 5-O-Caffeoylshikimic acid + [Oxidized NADPH---hemoprotein reductase] + H2O (R06582, EC 1.14.14.96). Catalysed by 5-O-(4-coumaroyl)-D-quinate 3'-monooxygenase: 123444018, 123444629.
Step 9: 5-O-Caffeoylshikimic acid <=> Caffeoyl-CoA. 5-O-Caffeoylshikimic acid + CoA <=> Caffeoyl-CoA + Shikimate (R07433, EC 2.3.1.133). Catalysed by shikimate O-hydroxycinnamoyltransferase: 123397264, 123398028, 123398320, 123401571, 123403696, 123403799, 123409667, 123410442, 123412607, 123413350, 123431004, 123445338.
Step 10: Caffeoyl-CoA <=> Feruloyl-CoA. S-Adenosyl-L-methionine + Caffeoyl-CoA <=> S-Adenosyl-L-homocysteine + Feruloyl-CoA (R01942, EC 2.1.1.104). Catalysed by caffeoyl-CoA O-methyltransferase: 123399237, 123410229.
Step 11: Feruloyl-CoA <=> Coniferyl aldehyde. Coniferyl aldehyde + CoA + NADP+ <=> Feruloyl-CoA + NADPH + H+ (R02193, EC 1.2.1.44). Catalysed by cinnamoyl-CoA reductase: 123395121, 123397874, 123397881, 123398004, 123398126, 123398835, 123401265, 123403005, 123403410, 123403720, 123407421, 123409743, 123412941.
Step 12: Coniferyl aldehyde <=> Coniferyl alcohol. Coniferyl alcohol + NADP+ <=> Coniferyl aldehyde + NADPH + H+ (R02593, EC 1.1.1.195). Catalysed by cinnamyl-alcohol dehydrogenase: 123397654, 123398405, 123398709, 123402283, 123404757, 123411089, 123411966, 123427628, 123429246, 123429261, 123429262, 123440760, 123445337, 123450919.
Step 13: From the product of step 11: Coniferyl aldehyde <=> 5-Hydroxyconiferaldehyde. Coniferyl aldehyde + NADPH + H+ + Oxygen <=> 5-Hydroxyconiferaldehyde + NADP+ + H2O (R06572, EC 1.14.13.-). Catalysed by ferulate-5-hydroxylase: 123410015, 123430591, 123430936, 123434242, 123439398.
Step 14: 5-Hydroxyconiferaldehyde <=> Sinapoyl aldehyde. 5-Hydroxyconiferaldehyde + S-Adenosyl-L-methionine <=> Sinapoyl aldehyde + S-Adenosyl-L-homocysteine (R06576, EC 2.1.1.68). Catalysed by caffeic acid 3-O-methyltransferase / acetylserotonin O-methyltransferase / flavone 3'-O-methyltransferase: 123410642.
Step 15: Sinapoyl aldehyde <=> Sinapyl alcohol. Sinapyl alcohol + NADP+ <=> Sinapoyl aldehyde + NADPH + H+ (R03918, EC 1.1.1.195). Catalysed by cinnamyl-alcohol dehydrogenase: 123397654, 123398405, 123398709, 123402283, 123404757, 123411089, 123411966, 123427628, 123429246, 123429261, 123429262, 123440760, 123445337, 123450919.

Reaction sequence 3 (genes listed for only part of it):
Step 1: (S)-2,3-Epoxysqualene <=> Cycloartenol. Reaction R03200. No gene is listed for this step.
Step 2: Cycloartenol <=> 24-Methylidenecycloartanol. Reaction R07481. No gene is listed for this step.
Step 3: 24-Methylidenecycloartanol <=> 3beta-Hydroxy-4beta,14alpha-dimethyl-9beta,19-cyclo-5alpha-ergost-24(24(1))-en-4alpha-carboxylate. Reaction R12377. No gene is listed for this step.
Step 4: 3beta-Hydroxy-4beta,14alpha-dimethyl-9beta,19-cyclo-5alpha-ergost-24(24(1))-en-4alpha-carboxylate <=> Cycloeucalenone. 3beta-Hydroxy-4beta,14alpha-dimethyl-9beta,19-cyclo-5alpha-ergost-24(24(1))-en-4alpha-carboxylate + NAD+ <=> Cycloeucalenone + NADH + CO2 + H+ (R12371, EC 1.1.1.418). Catalysed by plant 3beta-hydroxysteroid-4alpha-carboxylate 3-dehydrogenase: 123448493.
Step 5: Cycloeucalenone <=> Cycloeucalenol. Reaction R12399. No gene is listed for this step.
Step 6: Cycloeucalenol <=> Obtusifoliol (R03775, EC 5.5.1.9). Catalysed by cycloeucalenol cycloisomerase: 123447753.
Step 7: Obtusifoliol <=> 4alpha-Methyl-5alpha-ergosta-8,14,24(28)-trien-3beta-ol. Reaction R05731. No gene is listed for this step.
Step 8: 4alpha-Methyl-5alpha-ergosta-8,14,24(28)-trien-3beta-ol <=> 4alpha-Methylfecosterol. 4alpha-Methyl-5alpha-ergosta-8,14,24(28)-trien-3beta-ol + NADPH + H+ <=> 4alpha-Methylfecosterol + NADP+ (R07483, EC 1.3.1.70). Catalysed by Delta14-sterol reductase: 123451499.
Step 9: 4alpha-Methylfecosterol <=> 24-Methylenelophenol (R07484, EC 5.3.3.5). Catalysed by cholestenol Delta-isomerase: 123442723.
Step 10: 24-Methylenelophenol <=> 24-Ethylidenelophenol. S-Adenosyl-L-methionine + 24-Methylenelophenol <=> S-Adenosyl-L-homocysteine + 24-Ethylidenelophenol (R05776, EC 2.1.1.143). Catalysed by 24-methylenesterol C-methyltransferase: 123411259, 123449744.
Step 11: 24-Ethylidenelophenol <=> 4alpha-Carboxy-stigmasta-7,24(24(1))-dien-3beta-ol. 24-Ethylidenelophenol + 6 Ferrocytochrome b5 + 3 Oxygen + 6 H+ <=> 4alpha-Carboxy-stigmasta-7,24(24(1))-dien-3beta-ol + 6 Ferricytochrome b5 + 4 H2O (R12379, EC 1.14.18.11). Catalysed by plant 4alpha-monomethylsterol monooxygenase: 123448236.
Step 12: 4alpha-Carboxy-stigmasta-7,24(24(1))-dien-3beta-ol <=> Avenastenone. 4alpha-Carboxy-stigmasta-7,24(24(1))-dien-3beta-ol + NAD+ <=> Avenastenone + NADH + CO2 + H+ (R12376, EC 1.1.1.418). Catalysed by plant 3beta-hydroxysteroid-4alpha-carboxylate 3-dehydrogenase: 123448493.
Step 13: Avenastenone <=> Delta7-Avenasterol. Reaction R12401. No gene is listed for this step.
Step 14: Delta7-Avenasterol <=> 5-Dehydroavenasterol. Delta7-Avenasterol + 2 Ferrocytochrome b5 + Oxygen + 2 H+ <=> 5-Dehydroavenasterol + 2 Ferricytochrome b5 + 2 H2O (R07486, EC 1.14.19.20). Catalysed by Delta7-sterol 5-desaturase: 123442563.
Step 15: 5-Dehydroavenasterol <=> Isofucosterol (R07487, EC 1.3.1.21). Catalysed by 7-dehydrocholesterol reductase: 123445490.
Step 16: Isofucosterol <=> beta-Sitosterol. Isofucosterol + NADPH + H+ <=> beta-Sitosterol + NADP+ (R07488, EC 1.3.1.-). Catalysed by Delta24-sterol reductase: 123406994.
Step 17: From the product of step 9: 24-Methylenelophenol <=> 3beta-Hydroxyergosta-7,24(24(1))-dien-4alpha-carboxylate. 24-Methylenelophenol + 6 Ferrocytochrome b5 + 3 Oxygen + 6 H+ <=> 3beta-Hydroxyergosta-7,24(24(1))-dien-4alpha-carboxylate + 6 Ferricytochrome b5 + 4 H2O (R12378, EC 1.14.18.11). Catalysed by plant 4alpha-monomethylsterol monooxygenase: 123448236.
Step 18: 3beta-Hydroxyergosta-7,24(24(1))-dien-4alpha-carboxylate <=> Episterone. 3beta-Hydroxyergosta-7,24(24(1))-dien-4alpha-carboxylate + NAD+ <=> Episterone + NADH + CO2 + H+ (R12375, EC 1.1.1.418). Catalysed by plant 3beta-hydroxysteroid-4alpha-carboxylate 3-dehydrogenase: 123448493.
Step 19: Episterone <=> Episterol. Reaction R12400. No gene is listed for this step.
Step 20: Episterol <=> 5-Dehydroepisterol. Episterol + 2 Ferrocytochrome b5 + Oxygen + 2 H+ <=> 5-Dehydroepisterol + 2 Ferricytochrome b5 + 2 H2O (R07491, EC 1.14.19.20). Catalysed by Delta7-sterol 5-desaturase: 123442563.
Step 21: 5-Dehydroepisterol <=> 24-Methylenecholesterol (R07492, EC 1.3.1.21). Catalysed by 7-dehydrocholesterol reductase: 123445490.
Step 22: 24-Methylenecholesterol <=> Campesterol. 24-Methylenecholesterol + NADPH + H+ <=> Campesterol + NADP+ (R07493, EC 1.3.1.-). Catalysed by Delta24-sterol reductase: 123406994.

Reaction sequence 4:
Step 1: Pyruvate <=> (S)-2-Acetolactate. (S)-2-Acetolactate + CO2 <=> 2 Pyruvate (R00226, EC 2.2.1.6). Catalysed by acetolactate synthase I/II/III large subunit: 123401036; acetolactate synthase I/III small subunit: 123401417, 123447824.
Step 2: (S)-2-Acetolactate <=> 3-Hydroxy-3-methyl-2-oxobutanoic acid (R05071, EC 1.1.1.86). Catalysed by ketol-acid reductoisomerase: 123451209.
Step 3: 3-Hydroxy-3-methyl-2-oxobutanoic acid <=> (R)-2,3-Dihydroxy-3-methylbutanoate. (R)-2,3-Dihydroxy-3-methylbutanoate + NADP+ <=> 3-Hydroxy-3-methyl-2-oxobutanoic acid + NADPH + H+ (R04440, EC 1.1.1.86). Catalysed by ketol-acid reductoisomerase: 123451209.
* Alternative to steps 2-3: (S)-2-Acetolactate => (R)-2,3-Dihydroxy-3-methylbutanoate. (R)-2,3-Dihydroxy-3-methylbutanoate + NADP+ <=> (S)-2-Acetolactate + NADPH + H+ (R04439, EC 1.1.1.86). Catalysed by ketol-acid reductoisomerase: 123451209.
Step 4: (R)-2,3-Dihydroxy-3-methylbutanoate <=> 3-Methyl-2-oxobutanoic acid. (R)-2,3-Dihydroxy-3-methylbutanoate <=> 3-Methyl-2-oxobutanoic acid + H2O (R04441, EC 4.2.1.9). Catalysed by dihydroxy-acid dehydratase: 123407417.
Step 5: 3-Methyl-2-oxobutanoic acid <=> L-Valine. L-Valine + 2-Oxoglutarate <=> 3-Methyl-2-oxobutanoic acid + L-Glutamate (R01214, EC 2.6.1.42). Catalysed by branched-chain amino acid aminotransferase: 123449947.
Step 6: New starting compound: 2-Oxobutanoate <=> (S)-2-Aceto-2-hydroxybutanoate. Pyruvate + 2-Oxobutanoate <=> (S)-2-Aceto-2-hydroxybutanoate + CO2 (R08648, EC 2.2.1.6). Catalysed by acetolactate synthase I/II/III large subunit: 123401036; acetolactate synthase I/III small subunit: 123401417, 123447824.
Step 7: (S)-2-Aceto-2-hydroxybutanoate <=> (R)-3-Hydroxy-3-methyl-2-oxopentanoate (R05069, EC 1.1.1.86). Catalysed by ketol-acid reductoisomerase: 123451209.
Step 8: (R)-3-Hydroxy-3-methyl-2-oxopentanoate <=> (R)-2,3-Dihydroxy-3-methylpentanoate. (R)-2,3-Dihydroxy-3-methylpentanoate + NADP+ <=> (R)-3-Hydroxy-3-methyl-2-oxopentanoate + NADPH + H+ (R05068, EC 1.1.1.86). Catalysed by ketol-acid reductoisomerase: 123451209.
Step 9: (R)-2,3-Dihydroxy-3-methylpentanoate <=> (S)-3-Methyl-2-oxopentanoic acid. (R)-2,3-Dihydroxy-3-methylpentanoate <=> (S)-3-Methyl-2-oxopentanoic acid + H2O (R05070, EC 4.2.1.9). Catalysed by dihydroxy-acid dehydratase: 123407417.
Step 10: (S)-3-Methyl-2-oxopentanoic acid <=> L-Isoleucine. L-Isoleucine + 2-Oxoglutarate <=> (S)-3-Methyl-2-oxopentanoic acid + L-Glutamate (R02199, EC 2.6.1.42). Catalysed by branched-chain amino acid aminotransferase: 123449947.

Reaction sequence 5 (genes listed for only part of it):
Step 1: 5-Phospho-alpha-D-ribose 1-diphosphate <=> 1-(5-Phospho-D-ribosyl)-ATP. 1-(5-Phospho-D-ribosyl)-ATP + Diphosphate <=> ATP + 5-Phospho-alpha-D-ribose 1-diphosphate (R01071, EC 2.4.2.17). Catalysed by ATP phosphoribosyltransferase: 123449752.
Step 2: 1-(5-Phospho-D-ribosyl)-ATP <=> Phosphoribosyl-AMP. 1-(5-Phospho-D-ribosyl)-ATP + H2O <=> Phosphoribosyl-AMP + Diphosphate (R04035, EC 3.6.1.31). Catalysed by phosphoribosyl-AMP cyclohydrolase / phosphoribosyl-ATP pyrophosphohydrolase: 123443518.
Step 3: Phosphoribosyl-AMP <=> 5-(5-Phospho-D-ribosylaminoformimino)-1-(5-phosphoribosyl)-imidazole-4-carboxamide. Phosphoribosyl-AMP + H2O <=> 5-(5-Phospho-D-ribosylaminoformimino)-1-(5-phosphoribosyl)-imidazole-4-carboxamide (R04037, EC 3.5.4.19). Catalysed by phosphoribosyl-AMP cyclohydrolase / phosphoribosyl-ATP pyrophosphohydrolase: 123443518.
Step 4: 5-(5-Phospho-D-ribosylaminoformimino)-1-(5-phosphoribosyl)-imidazole-4-carboxamide <=> N-(5'-Phospho-D-1'-ribulosylformimino)-5-amino-1-(5''-phospho-D-ribosyl)-4-imidazolecarboxamide. Reaction R04640. No gene is listed for this step.
Step 5: N-(5'-Phospho-D-1'-ribulosylformimino)-5-amino-1-(5''-phospho-D-ribosyl)-4-imidazolecarboxamide <=> D-erythro-1-(Imidazol-4-yl)glycerol 3-phosphate. N-(5'-Phospho-D-1'-ribulosylformimino)-5-amino-1-(5''-phospho-D-ribosyl)-4-imidazolecarboxamide + L-Glutamine <=> D-erythro-1-(Imidazol-4-yl)glycerol 3-phosphate + 1-(5'-Phosphoribosyl)-5-amino-4-imidazolecarboxamide + L-Glutamate (R04558, EC 4.3.2.10). Catalysed by imidazole glycerol-phosphate synthase: 123449115.
Step 6: D-erythro-1-(Imidazol-4-yl)glycerol 3-phosphate <=> 3-(Imidazol-4-yl)-2-oxopropyl phosphate. Reaction R03457. No gene is listed for this step.
Step 7: 3-(Imidazol-4-yl)-2-oxopropyl phosphate <=> L-Histidinol phosphate. L-Histidinol phosphate + 2-Oxoglutarate <=> 3-(Imidazol-4-yl)-2-oxopropyl phosphate + L-Glutamate (R03243, EC 2.6.1.9). Catalysed by histidinol-phosphate aminotransferase: 123402579.
Step 8: L-Histidinol phosphate <=> L-Histidinol. L-Histidinol phosphate + H2O <=> L-Histidinol + Orthophosphate (R03013, EC 3.1.3.15). Catalysed by inositol-phosphate phosphatase / L-galactose 1-phosphate phosphatase / histidinol-phosphatase: 123443436.
Step 9: L-Histidinol <=> L-Histidinal. L-Histidinol + NAD+ <=> L-Histidinal + NADH + H+ (R03012, EC 1.1.1.23). Catalysed by histidinol dehydrogenase: 123426635.
Step 10: L-Histidinal <=> L-Histidine. L-Histidinal + H2O + NAD+ <=> L-Histidine + NADH + H+ (R01163, EC 1.1.1.23). Catalysed by histidinol dehydrogenase: 123426635.

Reaction sequence 6:
Step 1: Geranylgeranyl diphosphate <=> ent-Copalyl diphosphate (R02068, EC 5.5.1.13). Catalysed by ent-copalyl diphosphate synthase: 123410762.
Step 2: ent-Copalyl diphosphate <=> ent-Kaurene. ent-Copalyl diphosphate <=> ent-Kaurene + Diphosphate (R05092, EC 4.2.3.19). Catalysed by ent-kaurene synthase: 123397496, 123427634, 123427638, 123428725.
Step 3: ent-Kaurene <=> Kaur-16-en-18-ol. ent-Kaurene + [Reduced NADPH---hemoprotein reductase] + Oxygen <=> Kaur-16-en-18-ol + [Oxidized NADPH---hemoprotein reductase] + H2O (R06291, EC 1.14.14.86). Catalysed by ent-kaurene oxidase: 123410669, 123430744.
Step 4: Kaur-16-en-18-ol <=> Kaur-16-en-18-al. Kaur-16-en-18-ol + [Reduced NADPH---hemoprotein reductase] + Oxygen <=> Kaur-16-en-18-al + [Oxidized NADPH---hemoprotein reductase] + 2 H2O (R06292, EC 1.14.14.86). Catalysed by ent-kaurene oxidase: 123410669, 123430744.
Step 5: Kaur-16-en-18-al <=> Kaur-16-en-18-oic acid. Kaur-16-en-18-al + [Reduced NADPH---hemoprotein reductase] + Oxygen <=> Kaur-16-en-18-oic acid + [Oxidized NADPH---hemoprotein reductase] + H2O (R06293, EC 1.14.14.86). Catalysed by ent-kaurene oxidase: 123410669, 123430744.
Step 6: Kaur-16-en-18-oic acid <=> ent-7alpha-Hydroxykaur-16-en-19-oic acid. Kaur-16-en-18-oic acid + [Reduced NADPH---hemoprotein reductase] + Oxygen <=> ent-7alpha-Hydroxykaur-16-en-19-oic acid + [Oxidized NADPH---hemoprotein reductase] + H2O (R06294, EC 1.14.14.107). Catalysed by ent-kaurenoic acid monooxygenase: 123407864.
Step 7: ent-7alpha-Hydroxykaur-16-en-19-oic acid <=> Gibberellin A12 aldehyde. ent-7alpha-Hydroxykaur-16-en-19-oic acid + [Reduced NADPH---hemoprotein reductase] + Oxygen <=> Gibberellin A12 aldehyde + [Oxidized NADPH---hemoprotein reductase] + 2 H2O (R06295, EC 1.14.14.107). Catalysed by ent-kaurenoic acid monooxygenase: 123407864.
Step 8: Gibberellin A12 aldehyde <=> Gibberellin A12. Gibberellin A12 aldehyde + [Reduced NADPH---hemoprotein reductase] + Oxygen <=> Gibberellin A12 + [Oxidized NADPH---hemoprotein reductase] + H2O (R06297, EC 1.14.14.107). Catalysed by ent-kaurenoic acid monooxygenase: 123407864.

Reaction sequence 7 (genes listed for only part of it):
Step 1: Chorismate <=> Isochorismate (R01717, EC 5.4.4.2). Catalysed by menaquinone-specific isochorismate synthase: 123453162; isochorismate synthase / 2-succinyl-5-enolpyruvyl-6-hydroxy-3-cyclohexene-1-carboxylate synthase / 2-succinyl-6-hydroxy-2,4-cyclohexadiene-1-carboxylate synthase / o-succinylbenzoate synthase: 123401275.
Step 2: Isochorismate <=> 2-Succinyl-5-enolpyruvyl-6-hydroxy-3-cyclohexene-1-carboxylate. Isochorismate + 2-Oxoglutarate <=> 2-Succinyl-5-enolpyruvyl-6-hydroxy-3-cyclohexene-1-carboxylate + CO2 (R08165, EC 2.2.1.9). Catalysed by isochorismate synthase / 2-succinyl-5-enolpyruvyl-6-hydroxy-3-cyclohexene-1-carboxylate synthase / 2-succinyl-6-hydroxy-2,4-cyclohexadiene-1-carboxylate synthase / o-succinylbenzoate synthase: 123401275.
Step 3: 2-Succinyl-5-enolpyruvyl-6-hydroxy-3-cyclohexene-1-carboxylate <=> (1R,6R)-6-Hydroxy-2-succinylcyclohexa-2,4-diene-1-carboxylate. 2-Succinyl-5-enolpyruvyl-6-hydroxy-3-cyclohexene-1-carboxylate <=> (1R,6R)-6-Hydroxy-2-succinylcyclohexa-2,4-diene-1-carboxylate + Pyruvate (R08166, EC 4.2.99.20). Catalysed by isochorismate synthase / 2-succinyl-5-enolpyruvyl-6-hydroxy-3-cyclohexene-1-carboxylate synthase / 2-succinyl-6-hydroxy-2,4-cyclohexadiene-1-carboxylate synthase / o-succinylbenzoate synthase: 123401275.
Step 4: (1R,6R)-6-Hydroxy-2-succinylcyclohexa-2,4-diene-1-carboxylate <=> 2-Succinylbenzoate. 2-Succinylbenzoate + H2O <=> (1R,6R)-6-Hydroxy-2-succinylcyclohexa-2,4-diene-1-carboxylate (R04031, EC 4.2.1.113). Catalysed by isochorismate synthase / 2-succinyl-5-enolpyruvyl-6-hydroxy-3-cyclohexene-1-carboxylate synthase / 2-succinyl-6-hydroxy-2,4-cyclohexadiene-1-carboxylate synthase / o-succinylbenzoate synthase: 123401275.
Step 5: 2-Succinylbenzoate <=> 2-Succinylbenzoyl-CoA. ATP + 2-Succinylbenzoate + CoA <=> AMP + Diphosphate + 2-Succinylbenzoyl-CoA (R04030, EC 6.2.1.26). Catalysed by o-succinylbenzoate---CoA ligase: 123411745.
Step 6: 2-Succinylbenzoyl-CoA <=> 1,4-Dihydroxy-2-naphthoyl-CoA. 2-Succinylbenzoyl-CoA <=> 1,4-Dihydroxy-2-naphthoyl-CoA + H2O (R07263, EC 4.1.3.36). Catalysed by naphthoate synthase: 123444026.
Step 7: 1,4-Dihydroxy-2-naphthoyl-CoA <=> 1,4-Dihydroxy-2-naphthoate. 1,4-Dihydroxy-2-naphthoyl-CoA + H2O <=> 1,4-Dihydroxy-2-naphthoate + CoA (R07262, EC 3.1.2.28). Catalysed by 1,4-dihydroxy-2-naphthoyl-CoA hydrolase: 123405699, 123409336, 123423658, 123439358, 123451015.
Step 8: 1,4-Dihydroxy-2-naphthoate => 2-Carboxy-1,4-naphthoquinone. Reaction R12254. No gene is listed for this step.
Step 9: 2-Carboxy-1,4-naphthoquinone + Phytyl diphosphate <=> 2-Phytyl-1,4-naphthoquinone. Reaction R12255. No gene is listed for this step.
Step 10: 2-Phytyl-1,4-naphthoquinone <=> Demethylphylloquinol. 2-Phytyl-1,4-naphthoquinone + NADPH + H+ <=> Demethylphylloquinol + NADP+ (R11061, EC 1.6.5.12). Catalysed by demethylphylloquinone reductase: 123407346.
Step 11: Demethylphylloquinol <=> Phylloquinol. Reaction R04994. No gene is listed for this step.

Reaction sequence 8 (genes listed for only part of it):
Step 1: GTP <=> 2,5-Diamino-6-(5-phospho-D-ribosylamino)pyrimidin-4(3H)-one. GTP + 4 H2O <=> Formate + 2,5-Diamino-6-(5-phospho-D-ribosylamino)pyrimidin-4(3H)-one + 2 Orthophosphate (R00425, EC 3.5.4.25). Catalysed by 3,4-dihydroxy 2-butanone 4-phosphate synthase / GTP cyclohydrolase II: 123408293.
Step 2: 2,5-Diamino-6-(5-phospho-D-ribosylamino)pyrimidin-4(3H)-one <=> 5-Amino-6-(5'-phosphoribosylamino)uracil. Reaction R03459. No gene is listed for this step.
Step 3: 5-Amino-6-(5'-phosphoribosylamino)uracil <=> 5-Amino-6-(5'-phospho-D-ribitylamino)uracil. Reaction R03458. No gene is listed for this step.
Step 4: 5-Amino-6-(5'-phospho-D-ribitylamino)uracil <=> 5-Amino-6-(1-D-ribitylamino)uracil. 5-Amino-6-(5'-phospho-D-ribitylamino)uracil + H2O <=> 5-Amino-6-(1-D-ribitylamino)uracil + Orthophosphate (R07280, EC 3.1.3.104). Catalysed by FMN hydrolase / 5-amino-6-(5-phospho-D-ribitylamino)uracil phosphatase: 123447750.
Step 5: New starting compound: D-Ribulose 5-phosphate <=> L-3,4-Dihydroxybutan-2-one 4-phosphate. D-Ribulose 5-phosphate <=> L-3,4-Dihydroxybutan-2-one 4-phosphate + Formate (R07281, EC 4.1.99.12). Catalysed by 3,4-dihydroxy 2-butanone 4-phosphate synthase / GTP cyclohydrolase II: 123408293.
Step 6: 5-Amino-6-(1-D-ribitylamino)uracil + L-3,4-Dihydroxybutan-2-one 4-phosphate <=> 6,7-Dimethyl-8-(D-ribityl)lumazine. Reaction R04457. No gene is listed for this step.
Step 7: 6,7-Dimethyl-8-(D-ribityl)lumazine <=> Riboflavin. 2 6,7-Dimethyl-8-(D-ribityl)lumazine <=> Riboflavin + 5-Amino-6-(1-D-ribitylamino)uracil (R00066, EC 2.5.1.9). Catalysed by riboflavin synthase: 123397747.
Step 8: Riboflavin <=> FMN. ATP + Riboflavin <=> ADP + FMN (R00549, EC 2.7.1.26). Catalysed by riboflavin kinase / FMN hydrolase: 123430407, 123441920, 123444449.
Step 9: FMN <=> FAD. ATP + FMN <=> Diphosphate + FAD (R00161, EC 2.7.7.2). Catalysed by FAD synthetase: 123397813.

Reaction sequence 9:
Step 1: L-Aspartate <=> 4-Phospho-L-aspartate. ATP + L-Aspartate <=> ADP + 4-Phospho-L-aspartate (R00480, EC 2.7.2.4). Catalysed by aspartate kinase: 123395090, 123397423, 123397425, 123445314; bifunctional aspartokinase / homoserine dehydrogenase 1: 123399801.
Step 2: 4-Phospho-L-aspartate <=> L-Aspartate 4-semialdehyde. L-Aspartate 4-semialdehyde + Orthophosphate + NADP+ <=> 4-Phospho-L-aspartate + NADPH + H+ (R02291, EC 1.2.1.11). Catalysed by aspartate-semialdehyde dehydrogenase: 123452349.
Step 3: L-Aspartate 4-semialdehyde <=> L-Homoserine. L-Homoserine + NAD+ <=> L-Aspartate 4-semialdehyde + NADH + H+ (R01773, EC 1.1.1.3). Catalysed by bifunctional aspartokinase / homoserine dehydrogenase 1: 123399801. Alternatively: L-Homoserine + NADP+ <=> L-Aspartate 4-semialdehyde + NADPH + H+ (R01775, EC 1.1.1.3). Catalysed by bifunctional aspartokinase / homoserine dehydrogenase 1: 123399801.
Step 4: L-Homoserine <=> O-Phospho-L-homoserine. ATP + L-Homoserine <=> ADP + O-Phospho-L-homoserine (R01771, EC 2.7.1.39). Catalysed by homoserine kinase: 123403938, 123427906.
Step 5: O-Phospho-L-homoserine <=> L-Threonine. O-Phospho-L-homoserine + H2O <=> L-Threonine + Orthophosphate (R01466, EC 4.2.3.1). Catalysed by threonine synthase: 123444170, 123449081.

Reaction sequence 10 (genes listed for only part of it):
Step 1: D-Glyceraldehyde 3-phosphate + Pyruvate <=> 1-Deoxy-D-xylulose 5-phosphate. Pyruvate + D-Glyceraldehyde 3-phosphate <=> 1-Deoxy-D-xylulose 5-phosphate + CO2 (R05636, EC 2.2.1.7). Catalysed by 1-deoxy-D-xylulose-5-phosphate synthase: 123431353.
Step 2: 1-Deoxy-D-xylulose 5-phosphate <=> 2-C-Methyl-D-erythritol 4-phosphate. 2-C-Methyl-D-erythritol 4-phosphate + NADP+ <=> 1-Deoxy-D-xylulose 5-phosphate + NADPH + H+ (R05688, EC 1.1.1.267). Catalysed by 1-deoxy-D-xylulose-5-phosphate reductoisomerase: 123442344.
Step 3: 2-C-Methyl-D-erythritol 4-phosphate <=> 4-(Cytidine 5'-diphospho)-2-C-methyl-D-erythritol. Reaction R05633. No gene is listed for this step.
Step 4: 4-(Cytidine 5'-diphospho)-2-C-methyl-D-erythritol <=> 2-Phospho-4-(cytidine 5'-diphospho)-2-C-methyl-D-erythritol. 4-(Cytidine 5'-diphospho)-2-C-methyl-D-erythritol + ATP <=> 2-Phospho-4-(cytidine 5'-diphospho)-2-C-methyl-D-erythritol + ADP (R05634, EC 2.7.1.148). Catalysed by 4-diphosphocytidyl-2-C-methyl-D-erythritol kinase: 123444625.
Step 5: 2-Phospho-4-(cytidine 5'-diphospho)-2-C-methyl-D-erythritol <=> 2-C-Methyl-D-erythritol 2,4-cyclodiphosphate. 2-Phospho-4-(cytidine 5'-diphospho)-2-C-methyl-D-erythritol <=> 2-C-Methyl-D-erythritol 2,4-cyclodiphosphate + CMP (R05637, EC 4.6.1.12). Catalysed by 2-C-methyl-D-erythritol 2,4-cyclodiphosphate synthase: 123403987.
Step 6: 2-C-Methyl-D-erythritol 2,4-cyclodiphosphate <=> 1-Hydroxy-2-methyl-2-butenyl 4-diphosphate. 2-C-Methyl-D-erythritol 2,4-cyclodiphosphate + 2 Reduced ferredoxin <=> 1-Hydroxy-2-methyl-2-butenyl 4-diphosphate + H2O + 2 Oxidized ferredoxin (R08689, EC 1.17.7.1). Catalysed by (E)-4-hydroxy-3-methylbut-2-enyl-diphosphate synthase: 123401503. Alternatively: 1-Hydroxy-2-methyl-2-butenyl 4-diphosphate + H2O + Oxidized flavodoxin <=> 2-C-Methyl-D-erythritol 2,4-cyclodiphosphate + Reduced flavodoxin (R10859, EC 1.17.7.3). Catalysed by (E)-4-hydroxy-3-methylbut-2-enyl-diphosphate synthase: 123401503.
Step 7: 1-Hydroxy-2-methyl-2-butenyl 4-diphosphate <=> Isopentenyl diphosphate. Reaction R05884. No gene is listed for this step.
Step 8: Isopentenyl diphosphate <=> Dimethylallyl diphosphate. Reaction R01123. No gene is listed for this step.

Reaction sequence 11:
Step 1: L-Phenylalanine <=> trans-Cinnamate. Reaction R00697 (123401027, 123404696, 123425614, 123425618, 123425729, 123425763, 123425766, 123425768, 123425770, 123425773, 123427251, 123427252, 123427253, 123427254, 123401735, 123439223), as in step 1 of reaction sequence 2.
Step 2: trans-Cinnamate <=> 4-Coumarate. Reaction R02253 (123409106, 123443083, 123444718, 123447500), as in step 2 of reaction sequence 2.
Step 3: 4-Coumarate <=> p-Coumaroyl-CoA. Reaction R01616 (123402081, 123405563, 123409124, 123410993, 123425062, 123430167, 123440869, 123445032, 123447764, 123447765, 123449468, 123451126), as in step 4 of reaction sequence 2.
Step 4: p-Coumaroyl-CoA <=> Naringenin chalcone. p-Coumaroyl-CoA + 3 Malonyl-CoA <=> Naringenin chalcone + 4 CoA + 3 CO2 (R01613, EC 2.3.1.74). Catalysed by chalcone synthase: 123420058, 123442618, 123442699.
Step 5: Naringenin chalcone <=> Naringenin. Naringenin <=> Naringenin chalcone (R02446, EC 5.5.1.6). Catalysed by chalcone isomerase: 123400209, 123453018.

Reaction sequence 12 (genes listed for only part of it):
Step 1: L-Aspartate <=> 4-Phospho-L-aspartate. Reaction R00480 (123395090, 123397423, 123397425, 123445314, 123399801), as in step 1 of reaction sequence 9.
Step 2: 4-Phospho-L-aspartate <=> L-Aspartate 4-semialdehyde. Reaction R02291 (123452349), as in step 2 of reaction sequence 9.
Step 3: L-Aspartate 4-semialdehyde <=> (2S,4S)-4-Hydroxy-2,3,4,5-tetrahydrodipicolinate. Reaction R10147. No gene is listed for this step.
Step 4: (2S,4S)-4-Hydroxy-2,3,4,5-tetrahydrodipicolinate <=> 2,3,4,5-Tetrahydrodipicolinate. Reaction R04198 or R04199. No gene is listed for this step.
Step 5: 2,3,4,5-Tetrahydrodipicolinate <=> LL-2,6-Diaminoheptanedioate. Reaction R07613. No gene is listed for this step.
Step 6: LL-2,6-Diaminoheptanedioate <=> meso-2,6-Diaminoheptanedioate (R02735, EC 5.1.1.7). Catalysed by diaminopimelate epimerase: 123398613.
Step 7: meso-2,6-Diaminoheptanedioate <=> L-Lysine. meso-2,6-Diaminoheptanedioate <=> L-Lysine + CO2 (R00451, EC 4.1.1.20). Catalysed by diaminopimelate decarboxylase: 123401308.

Reaction sequence 13 (genes listed for only part of it):
Step 1: Chorismate <=> Anthranilate. Chorismate + Ammonia <=> Anthranilate + Pyruvate + H2O (R00985, EC 4.1.3.27). Catalysed by anthranilate synthase component I: 123449079, 123453128; anthranilate synthase component II: 123426933, 123442431. Alternatively: Chorismate + L-Glutamine <=> Anthranilate + Pyruvate + L-Glutamate (R00986, EC 4.1.3.27). Catalysed by anthranilate synthase component I: 123449079, 123453128; anthranilate synthase component II: 123426933, 123442431.
Step 2: Anthranilate <=> N-(5-Phospho-D-ribosyl)anthranilate. Reaction R01073. No gene is listed for this step.
Step 3: N-(5-Phospho-D-ribosyl)anthranilate <=> 1-(2-Carboxyphenylamino)-1-deoxy-D-ribulose 5-phosphate (R03509, EC 5.3.1.24). Catalysed by phosphoribosylanthranilate isomerase: 123407495.
Step 4: 1-(2-Carboxyphenylamino)-1-deoxy-D-ribulose 5-phosphate <=> Indoleglycerol phosphate. Reaction R03508. No gene is listed for this step.
Step 5: Indoleglycerol phosphate <=> L-Tryptophan. L-Serine + Indoleglycerol phosphate <=> L-Tryptophan + D-Glyceraldehyde 3-phosphate + H2O (R02722, EC 4.2.1.20). Catalysed by tryptophan synthase alpha chain: 123452336, 123452721; tryptophan synthase beta chain: 123407462; tryptophan synthase beta chain: 123412545.

Reaction sequence 14 (genes listed for only part of it):
Step 1: Acetyl-CoA <=> Acetoacetyl-CoA. 2 Acetyl-CoA <=> CoA + Acetoacetyl-CoA (R00238, EC 2.3.1.16, 2.3.1.9). Catalysed by acetyl-CoA C-acetyltransferase: 123395371, 123442359; acetyl-CoA acyltransferase 1: 123403187, 123430174.
Step 2: Acetoacetyl-CoA + Acetyl-CoA <=> (S)-3-Hydroxy-3-methylglutaryl-CoA. (S)-3-Hydroxy-3-methylglutaryl-CoA + CoA <=> Acetyl-CoA + H2O + Acetoacetyl-CoA (R01978, EC 2.3.3.10). Catalysed by hydroxymethylglutaryl-CoA synthase: 123449907.
Step 3: (S)-3-Hydroxy-3-methylglutaryl-CoA <=> (R)-Mevalonate. Reaction R02082. No gene is listed for this step.
Step 4: (R)-Mevalonate <=> (R)-5-Phosphomevalonate. ATP + (R)-Mevalonate <=> ADP + (R)-5-Phosphomevalonate (R02245, EC 2.7.1.36). Catalysed by mevalonate kinase: 123428315.
Step 5: (R)-5-Phosphomevalonate <=> (R)-5-Diphosphomevalonate. ATP + (R)-5-Phosphomevalonate <=> ADP + (R)-5-Diphosphomevalonate (R03245, EC 2.7.4.2). Catalysed by phosphomevalonate kinase: 123449138.
Step 6: (R)-5-Diphosphomevalonate <=> Isopentenyl diphosphate. Reaction R01121. No gene is listed for this step.
Step 7: Isopentenyl diphosphate <=> Dimethylallyl diphosphate. Reaction R01123. No gene is listed for this step.

Reaction sequence 15:
Step 1: L-Tryptophan <=> Tryptamine. L-Tryptophan <=> Tryptamine + CO2 (R00685, EC 4.1.1.105, 4.1.1.28). Catalysed by aromatic-L-amino-acid/L-tryptophan decarboxylase: 123395782, 123405419, 123410774, 123411584, 123412543, 123412624, 123431051, 123431052, 123431053, 123439232, 123440596, 123440597, 123440599.
Step 2: Tryptamine <=> Serotonin. Tryptamine + [Reduced NADPH---hemoprotein reductase] + Oxygen <=> Serotonin + [Oxidized NADPH---hemoprotein reductase] + H2O (R12659, EC 1.14.14.186). Catalysed by tryptamine 5-hydroxylase: 123402530.
Step 3: Serotonin <=> N-Acetylserotonin. Acetyl-CoA + Serotonin <=> CoA + N-Acetylserotonin (R02911, EC 2.3.1.87). Catalysed by aralkylamine N-acetyltransferase: 123408659, 123444590.
Step 4: N-Acetylserotonin <=> Melatonin. S-Adenosyl-L-methionine + N-Acetylserotonin <=> S-Adenosyl-L-homocysteine + Melatonin (R03130, EC 2.1.1.4). Catalysed by caffeic acid 3-O-methyltransferase / acetylserotonin O-methyltransferase / flavone 3'-O-methyltransferase: 123410642; acetylserotonin O-methyltransferase, plant: 123425413.

Reaction sequence 16:
Step 1: Violaxanthin <=> Antheraxanthin. Violaxanthin + Ascorbate <=> Antheraxanthin + Dehydroascorbate + H2O (R07178, EC 1.23.5.1). Catalysed by violaxanthin de-epoxidase: 123426505.
Step 2: Antheraxanthin <=> Zeaxanthin. Antheraxanthin + Ascorbate <=> Zeaxanthin + Dehydroascorbate + H2O (R07179, EC 1.23.5.1). Catalysed by violaxanthin de-epoxidase: 123426505.
Step 3: Zeaxanthin <=> Antheraxanthin. Zeaxanthin + 2 Reduced ferredoxin + 2 H+ + Oxygen <=> Antheraxanthin + 2 Oxidized ferredoxin + H2O (R06946, EC 1.14.15.21). Catalysed by zeaxanthin epoxidase: 123426856.
Step 4: Antheraxanthin <=> Violaxanthin. Antheraxanthin + 2 Reduced ferredoxin + 2 H+ + Oxygen <=> Violaxanthin + 2 Oxidized ferredoxin + H2O (R06947, EC 1.14.15.21). Catalysed by zeaxanthin epoxidase: 123426856.

The pathway described above: Biosynthesis of secondary metabolites - Hordeum vulgare subsp. vulgare (domesticated barley)
KEGG pathway hvg01110
Class: Pathway map
